One subsystem of bsubtilis (hollowjellyfish0405/GEM-Analysis-gapseq-AlphaGEM-Zebrafish), a genome-scale metabolic model of an organism or community that the file does not name: 5 reactions and 1 gene.

- H2O + O2 + Glycine -> H2O2 + Glyoxalate + NH3 in the cytosol. glycine:oxygen oxidoreductase (deaminating) (EC 1.4.3.3, 1.4.3.19), encoded by sp_O31616_O31616.
- H2O + O2 + D-Alanine -> Pyruvate + H2O2 + NH3 in the cytosol. D-alanine:oxygen oxidoreductase (deaminating) (EC 1.4.3.3, 1.4.3.19), encoded by sp_O31616_O31616.
- H2O + O2 + Sarcosine -> H2O2 + Glyoxalate + Methanamine in the cytosol. sarcosine:oxygen oxidoreductase (deaminating) (EC 1.4.3.3, 1.4.3.19), encoded by sp_O31616_O31616.
- H2O + O2 + N-Ethylglycine -> H2O2 + Glyoxalate + Ethylamine in the cytosol. N-ethylglycine:oxygen oxidoreductase (deaminating) (EC 1.4.3.3, 1.4.3.19), encoded by sp_O31616_O31616.
- O2 + Glycine -> H+ + H2O2 + Iminoglycine in the cytosol. glycine oxidase (EC 1.4.3.3, 1.4.3.19), encoded by sp_O31616_O31616.

Subsystem: glyphosate degradation II